Pentose phosphate pathway in Moraxella catarrhalis BBH18
Subsystem of 1236608.7 (emmamglass/PATHGENN), a genome-scale metabolic model of Moraxella catarrhalis BBH18. It holds 7 reactions and 6 genes.
The model file names no subsystems; reactions are grouped by the subsystem or pathway that their identifiers have in BiGG, VMH, KEGG or MetaCyc, so a group may be only a fragment of its pathway.
The model names genes by KEGG entries, such as mct:MCR_0184. These are probably homologs, not this organism's own genes.

1. 5-phosphoribose pyrophosphorylase, EC 2.7.6.1
   ribose-5-phosphate + ATP <-> AMP + H+ + PRPP  (cytosol)
   Genes: mct:MCR_0184

2. 5-phosphoribose isomerase, EC 5.3.1.6
   ribose-5-phosphate <-> D-Ribulose5-phosphate  (cytosol)
   Genes: mct:MCR_1086

3. Erythrose-4-Phosphate Epimerase, EC 5.1.3.1
   D-Ribulose5-phosphate <-> D-Xylulose5-phosphate  (cytosol)
   Genes: mct:MCR_1077

4. Transketolase, EC 2.2.1.1
   alpha-D-Ribose 5-phosphate + D-Xylulose5-phosphate <-> Sedoheptulose7-phosphate + Glyceraldehyde3-phosphate  (cytosol)
   Genes: mct:MCR_0537

5. D-Fructose 6-phosphate:D-glyceraldehyde-3-phosphate glycolaldehyde transferase, EC 2.2.1.1
   D-Xylulose5-phosphate + D-Erythrose4-phosphate <-> Glyceraldehyde3-phosphate + 6-O-phosphonato-beta-D-fructofuranose  (cytosol)
   Genes: mct:MCR_0537

6. Phosphogluconate Dehydrogenase (Decarboxylating), EC 1.1.1.351, 1.1.1.44
   6-Phospho-D-gluconate + NADP <-> NADPH + CO2 + D-Ribulose5-phosphate  (cytosol)
   Genes: mkr:MKOR_00050

7. Phosphoglucomutase, EC 5.4.2.2, 5.4.2.7
   Ribose 1-phosphate <-> alpha-D-Ribose 5-phosphate  (cytosol)
   Genes: stur:STURON_00823